Cardiolipin Biosynthesis CL(14:0/16:0/22:6(4Z,7Z,10Z,13Z,16Z,19Z)/14:0) (SMP0199957)

Organism: Homo sapiens
Category: Metabolite Pathway / Metabolic

Description
Cardiolipin (CL) is an important component of the inner mitochondrial membrane where it constitutes about 20% of the total lipid composition. It is essential for the optimal function of numerous enzymes that are involved in mitochondrial energy metabolism (Wikipedia). Cardiolipin biosynthesis occurs mainly in the mitochondria, but there also exists an alternative synthesis route for CDP-diacylglycerol that takes place in the endoplasmic reticulum. This second route may supplement this pathway. All membrane-localized enzymes are coloured dark green in the image. First, dihydroxyacetone phosphate (or glycerone phosphate) from glycolysis is used by the cytosolic enzyme glycerol-3-phosphate dehydrogenase [NAD(+)] to synthesize sn-glycerol 3-phosphate. Second, the mitochondrial outer membrane enzyme glycerol-3-phosphate acyltransferase esterifies an acyl-group to the sn-1 position of sn-glycerol 3-phosphate to form 1-acyl-sn-glycerol 3-phosphate (lysophosphatidic acid or LPA). Third, the enzyme 1-acyl-sn-glycerol-3-phosphate acyltransferase converts LPA into phosphatidic acid (PA or 1,2-diacyl-sn-glycerol 3-phosphate) by esterifying an acyl-group to the sn-2 position of the glycerol backbone. PA is then transferred to the inner mitochondrial membrane to continue cardiolipin synthesis. Fourth, magnesium-dependent phosphatidate cytidylyltransferase catalyzes the conversion of PA into CDP-diacylglycerol. Fifth, CDP-diacylglycerol--glycerol-3-phosphate 3-phosphatidyltransferase synthesizes phosphatidylglycerophosphate (PGP). Sixth, phosphatidylglycerophosphatase and protein-tyrosine phosphatase dephosphorylates PGP to form phosphatidylglycerol (PG). Last, cardiolipin synthase catalyzes the synthesis of cardiolipin by transferring a phosphatidyl group from a second CDP-diacylglycerol to PG. It requires a divalent metal cation cofactor.

Proteins
Glycerol-3-phosphate dehydrogenase [NAD(+)], cytoplasmic (GPD1, P21695); 1-Acyl-sn-glycerol-3-phosphate acyltransferase epsilon (AGPAT5, Q9NUQ2); Phosphatidate cytidylyltransferase 2 (CDS2, O95674); CDP-diacylglycerol--glycerol-3-phosphate 3-phosphatidyltransferase, mitochondrial (PGS1, Q32NB8); Phosphatidylglycerophosphatase and protein-tyrosine phosphatase 1 (PTPMT1, Q8WUK0); Cardiolipin synthase (CRLS1, Q9UJA2); Glycerol-3-phosphate acyltransferase

Genes in the diagram
GPAM

Metabolites
CDP-DG(14:0/16:0); Coenzyme A; Cytidine monophosphate; Cytidine triphosphate; Dihydroxyacetone phosphate; Glycerol 3-phosphate; Hydrogen Ion; LysoPA(14:0/0:0); NAD; NADH; PA(14:0/16:0); PG(16:0/16:0); PGP(14:0/16:0); Phosphate; Pyrophosphate; Tetradecanoyl-CoA ; Water

Reactions among these elements
1. Dihydroxyacetone phosphate + NADH => Glycerol 3-phosphate + NAD; catalyst: Glycerol-3-phosphate dehydrogenase [NAD(+)], cytoplasmic (GPD1)
2. CDP-DG(14:0/16:0) + Glycerol 3-phosphate => PGP(14:0/16:0) + Cytidine monophosphate; catalyst: CDP-diacylglycerol--glycerol-3-phosphate 3-phosphatidyltransferase, mitochondrial
3. Tetradecanoyl-CoA  + Glycerol 3-phosphate => Coenzyme A + LysoPA(14:0/0:0); catalyst: Glycerol-3-phosphate acyltransferase (GPAM), glycerol-3-phosphate acyltransferase

References
PMID 16678169, PMID 21173190, PMID 22409430, PMID 18238778, PMID 16460752, PMID 24549054, PMID 7772607, PMID 14702039, PMID 17974005